AGORA2 Streptococcus pneumoniae SPN034156: Phenylalanine metabolism
Organism: Streptococcus pneumoniae SPN034156
11 reactions and 12 genes.

1. 3-deoxy-D-arabino-heptulosonate 7-phosphate synthetase, EC 4.1.2.15
   D-Erythrose 4-phosphate + H2O + Phosphoenolpyruvate -> 2-Dehydro-3-deoxy-D-arabino-heptonate 7-phosphate + phosphate  (cytosol)
   Genes: unknown gene and (SPN034156_RS03155 or SPN034156_RS03150) and unknown gene

2. 3-dehydroquinate synthase, EC 4.2.3.4
   2-Dehydro-3-deoxy-D-arabino-heptonate 7-phosphate -> 3-Dehydroquinate + phosphate  (cytosol)
   Genes: SPN034156_RS01560

3. 3-dehydroquinate dehydratase, irreversible, EC 4.2.1.10
   3-Dehydroquinate -> 3-Dehydroshikimate + H2O  (cytosol)
   Genes: SPN034156_RS01570

4. shikimate dehydrogenase, EC 1.1.1.25
   3-Dehydroshikimate + H+ + NADPH <-> NADP+ + Shikimate  (cytosol)
   Genes: SPN034156_RS01565

5. shikimate kinase, EC 2.7.1.71
   ATP + Shikimate -> ADP + H+ + Shikimate 5-phosphate  (cytosol)
   Genes: 869303.3.336_1.peg

6. 3-phosphoshikimate 1-carboxyvinyltransferase, EC 2.5.1.19
   Phosphoenolpyruvate + Shikimate 5-phosphate <-> 5-O-(1-Carboxyvinyl)-3-phosphoshikimate + phosphate  (cytosol)
   Genes: 869303.3.337_6.peg

7. chorismate synthase, EC 4.2.3.5
   5-O-(1-Carboxyvinyl)-3-phosphoshikimate -> chorismate + phosphate  (cytosol)
   Genes: 869303.3.340_9.peg

8. chorismate mutase, EC 5.4.99.5
   chorismate -> Prephenate  (cytosol)
   Genes: 869303.3.282_10.peg

9. L-arogenate:2-oxoglutarate aminotransferase, EC 2.6.1.57
   L-Arogenate + Oxaloacetate <-> L-aspartate + Prephenate  (cytosol)
   Genes: 869303.3.1325_18.peg or 869303.3.516_21.peg

10. prephenate dehydratase, EC 4.2.1.51
   H+ + Prephenate -> CO2 + H2O + keto-phenylpyruvate  (cytosol)
   Genes: 869303.3.335_13.peg

11. Phenylalanine Transaminase, EC 2.6.1.1, 2.6.1.42, 2.6.1.5, 2.6.1.57, 2.6.1.58, 2.6.1.9
   2-Oxoglutarate + L-phenylalanine <-> L-glutamate + keto-phenylpyruvate  (cytosol)
   Genes: 869303.3.1325_18.peg or 869303.3.516_21.peg

Genes: 869303.3.282_10.peg, 869303.3.340_9.peg, SPN034156_RS03155, SPN034156_RS03150, SPN034156_RS01560, SPN034156_RS01570, 869303.3.1325_18.peg, 869303.3.516_21.peg, 869303.3.335_13.peg, 869303.3.337_6.peg, SPN034156_RS01565, 869303.3.336_1.peg